One subsystem of 887712.6 (emmamglass/PATHGENN), a genome-scale metabolic model of Chlamydia trachomatis L2c: 8 reactions and 14 genes.
The model file names no subsystems; reactions are grouped by the subsystem or pathway that their identifiers have in BiGG, VMH, KEGG or MetaCyc, so a group may be only a fragment of its pathway.
Gene identifiers with a prefix, such as lst:LSS_02669, appear to be sequence matches in KEGG and can belong to other species.

- ps_BS + H+ ⇌ Phosphatidylethanolamine + CO2 in the cytosol. Phsophatidyl-L-serine carboxy-lyase (EC 4.1.1.65), encoded by lst:LSS_02669 or ctr:CT_699 or lkm:EFP84_03570.
- H2O + Phosphatidylethanolamine ⇌ 1,2-diacyl-sn-glycerol 3-phosphate + H+ + Aminoethanol in the cytosol. Phosphatidylethanolamine phosphatidohydrolase (EC 3.1.4.4), encoded by cto:CTL2C_398 or ctrr:L225667R_00158.
- Lecithin + H2O ⇌ Choline + H+ + 1,2-diacyl-sn-glycerol 3-phosphate in the cytosol. Phosphatidylcholine phosphatidohydrolase (EC 3.1.4.4), encoded by cto:CTL2C_398 or ctrr:L225667R_00158.
- CTP + 1,2-diacyl-sn-glycerol 3-phosphate ⇌ PPi + CDP-diacylglycerol in the cytosol. CTP:phosphatidate cytidyltransferase (EC 2.7.7.41), encoded by ctrp:L11322_00471.
- Glycerol-3-phosphate + CDP-diacylglycerol ⇌ CMP + Phosphatidylglycerophosphate + H+ in the cytosol. CDPdiacylglycerol:sn-glycerol-3-phosphate 3-phosphatidyltransferase (EC 2.7.8.5), encoded by ctrp:L11322_00521 or ctr:CT_797.
- 2 Phosphatidylglycerol ⇌ Glycerol + Cardiolipin in the cytosol. cardiolipin synthase (EC 2.7.8.-), encoded by cmur:Y015_02245 or cpec:CPE3_0550 or ctjs:CTRC122_00840 or ctfw:SWFP_1671 or pola:BXQ17_05725.
- NAD + Glycerol-3-phosphate ⇌ NADH + H+ + Glycerone-phosphate in the cytosol. 1.1.1.8-RXN (EC 1.1.1.94), encoded by ctr:CT_714.
- NADP + Glycerol-3-phosphate ⇌ NADPH + H+ + Glycerone-phosphate in the cytosol. Glycerol-3-Phosphate Dehydrogenase (Nad(P)+)-(Nadp) (EC 1.1.1.94), encoded by ctr:CT_714.

Genes: ctrp:L11322_00521, ctr:CT_797, lst:LSS_02669, ctr:CT_699, lkm:EFP84_03570, cmur:Y015_02245, cpec:CPE3_0550, ctjs:CTRC122_00840, ctfw:SWFP_1671, pola:BXQ17_05725, ctr:CT_714, cto:CTL2C_398, ctrr:L225667R_00158, ctrp:L11322_00471

Subsystem: Glycerophospholipid metabolism